AGORA2 Roseburia inulinivorans DSM 16841: Pyruvate metabolism
Organism: Roseburia inulinivorans DSM 16841
15 reactions and 17 genes.

1. aldehyde dehydrogenase (aminoacetaldehyde, nad[c]), EC 1.2.1.3
   Aminoacetaldehyde + H2O + NAD+ <-> Glycine + 2 H+ + NADH  (cytosol)
   Genes: 622312.4.peg.3048

2. acetaldehyde dehydrogenase (acetylating), EC 1.2.1.10
   Acetaldehyde + CoA + NAD+ <-> Acetyl-CoA + H+ + NADH  (cytosol)
   Genes: 622312.4.peg.2556

3. Acetyl-CoA:carbon-dioxide ligase (ADP-forming), EC 6.4.1.2
   Acetyl-CoA + Carboxybiotin-carboxyl-carrier protein -> Holocarboxylase (biotin covalent bound to Lys residue of apoC) + Malonyl-CoA  (cytosol)
   Genes: 622312.4.peg.442 or (622312.4.peg.442 and 622312.4.peg.731)

4. Pyruvate-flavodoxin oxidoreductase (EC 1.2.7.-), EC 1.2.7.1
   Acetyl-CoA + CO2 + Reduced ferredoxin <-> CoA + Oxidized ferredoxin + H+ + Pyruvate  (cytosol)
   Genes: 622312.4.peg.3688

5. D-Lactate Dehydrogenase, EC 1.1.1.28
   D-lactate + NAD+ <-> H+ + NADH + Pyruvate  (cytosol)

6. pyruvate formate lyase, EC 2.3.1.54
   CoA + Pyruvate -> Acetyl-CoA + Formate  (cytosol)
   Genes: (622312.4.peg.1545 and 622312.4.peg.1546) or (622312.4.peg.1927 and 622312.4.peg.1928)

7. phosphotransacetylase, EC 2.3.1.8
   Acetyl-CoA + phosphate <-> Acetyl phosphate + CoA  (cytosol)
   Genes: 622312.4.peg.1756

8. acetate kinase, EC 2.7.2.1
   Acetate + ATP <-> Acetyl phosphate + ADP  (cytosol)
   Genes: 622312.4.peg.39

9. acylphosphatase (2), EC 3.6.1.7
   Acetyl phosphate + H2O -> Acetate + H+ + phosphate  (cytosol)
   Genes: 622312.4.peg.2899

10. alcohol dehydrogenase (glycerol), EC 1.1.1.1
   D-Glyceraldehyde + H+ + NADH <-> Glycerol + NAD+  (cytosol)
   Genes: 622312.4.peg.2556

11. Hydroxyacylglutathione Hydrolase, EC 3.1.2.6
   H2O + (R)-S-lactoylglutathionate(1-) -> Reduced glutathione + H+ + D-lactate  (cytosol)
   Genes: 622312.4.peg.1946

12. L-Lactate dehydrogenase, irreversible
   2 Ferricytochrome c + L-lactate -> 2 Ferrocytochrome C + 2 H+ + Pyruvate  (cytosol)
   Genes: 622312.4.peg.2500 or 622312.4.peg.2568

13. L-Lactate dehydrogenase (ubiquinone), EC 1.1.2.3
   L-lactate + Ubiquinone-8 -> Pyruvate + Ubiquinol-8  (cytosol)
   Genes: 622312.4.peg.2500 or 622312.4.peg.2568

14. L-Lactate dehydrogenase (menaquinone), EC 1.1.2.3
   L-lactate + Menaquinone 8 -> Menaquinol 8 + Pyruvate  (cytosol)
   Genes: 622312.4.peg.2500 or 622312.4.peg.2568

15. Methylglyoxal Synthase, EC 4.2.3.3
   Dihydroxyacetone phosphate -> methylglyoxal + phosphate  (cytosol)
   Genes: 622312.4.peg.3343 or 622312.4.peg.825

Genes: 622312.4.peg.3048, 622312.4.peg.2556, 622312.4.peg.442, 622312.4.peg.731, 622312.4.peg.39, 622312.4.peg.2899, 622312.4.peg.1946, 622312.4.peg.2500, 622312.4.peg.2568, 622312.4.peg.3343, 622312.4.peg.825, 622312.4.peg.1545, 622312.4.peg.1546, 622312.4.peg.1927, 622312.4.peg.1928, 622312.4.peg.3688, 622312.4.peg.1756